trehalose degradation V in an organism or community that the file does not name
Subsystem of C_beijerinckii_13821 (DriesClose/Validation-PaRMMoSaHN), a genome-scale metabolic model of an organism or community that the file does not name. It holds 8 reactions and 3 genes.

reaction | equation | compartment | EC | gene rule | PMID
ATP:D-glucose 6-phosphotransferase | D-Glucose + ATP => H+ + ADP + D-glucose-6-phosphate | cytosol | 2.7.1.1, 2.7.1.2 | EGBHEG_06615 | -
alpha-D-Glucose 1-phosphate 1,6-phosphomutase | Glucose-1-phosphate <=> D-glucose-6-phosphate | cytosol | 5.4.2.2, 2.7.5.1 | EGBHEG_18405 | -
D-Ribose 1,5-phosphomutase | Ribose 1-phosphate <=> ribose-5-phosphate | cytosol | 5.4.2.7, 2.7.5.6 | EGBHEG_16090 or EGBHEG_18405 | -
ATP:beta-D-glucose 6-phosphotransferase | beta-D-Glucose + ATP => H+ + ADP + beta-D-Glucose 6-phosphate | cytosol | 2.7.1.1, 2.7.1.2 | EGBHEG_06615 | -
alpha-D-glucose 1,6-phosphomutase | Glucose-1-phosphate <=> beta-D-Glucose 6-phosphate | cytosol | 5.4.2.2, 2.7.5.1 | EGBHEG_18405 | -
alpha-D-Hexose 1-phosphate 1,6-phosphomutase | alpha-D-Hexose 1-phosphate <=> alpha-D-Hexose 6-phosphate | cytosol | 5.4.2.2, 2.7.5.1 | EGBHEG_18405 | -
D-Ribose 1,5-phosphomutase | Ribose 1-phosphate <=> alpha-D-Ribose 5-phosphate | cytosol | 5.4.2.7, 2.7.5.6 | EGBHEG_16090 or EGBHEG_18405 | -
ATP:alpha-D-glucose 6-phosphotransferase | ATP + ALPHA-D-GLUCOSE => H+ + ADP + 6-O-phosphonato-alpha-D-glucopyranose | cytosol | 2.7.1.1, 2.7.1.2 | EGBHEG_06615 | -